Purine and Pyrimidine Biosynthesis in Methanothermobacter thermautotrophicus str. Delta H
Subsystem of No description (dengxiao01/model_contorl), a genome-scale metabolic model of Methanothermobacter thermautotrophicus str. Delta H. It holds 14 reactions and 16 genes.
The model file names no subsystems; reactions are grouped by the subsystem or pathway that their identifiers have in BiGG, VMH, KEGG or MetaCyc, so a group may be only a fragment of its pathway.

- IMP + H2O ⇌ 5-formamido-1-(5-phospho-D-ribosyl)imidazole-4-carboxamide in the generic compartment 1. mnxr188247 (EC 2.1.2.3, 3.5.4.10), encoded by purO;MTH_1020.
- orotidine 5'-phosphate + H(+) ⇌ UMP + CO2 in the generic compartment 1. mnxr188594 (EC 4.1.1.23), encoded by pyrF;MTH_129.
- orotidine 5'-phosphate + diphosphate ⇌ 5-phospho-alpha-D-ribose 1-diphosphate + orotate in the generic compartment 1. mnxr188600 (EC 2.4.2.10), encoded by pyrE;MTH_1860.
- 5-phospho-alpha-D-ribose 1-diphosphate + L-glutamine + H2O ⇌ 5-phospho-beta-D-ribosylamine + diphosphate + L-glutamate in the generic compartment 1. mnxr188137 (EC 2.4.2.14), encoded by purF;MTH_646.
- N(2)-formyl-N(1)-(5-phospho-beta-D-ribosyl)glycinamide + L-glutamine + ATP + H2O ⇌ 2-formamido-N(1)-(5-O-phospho-beta-D-ribosyl)acetamidine + H(+) + ADP + L-glutamate + phosphate in the generic compartment 1. mnxr165854 (EC 6.3.5.3), encoded by purL;MTH_1374 or purQ;MTH_168 or purS;MTH_169.
- 2-formamido-N(1)-(5-O-phospho-beta-D-ribosyl)acetamidine + ATP ⇌ 5-amino-1-(5-phospho-beta-D-ribosyl)imidazole + H(+) + ADP + phosphate in the generic compartment 1. mnxr108734 (EC 6.3.3.1), encoded by purM;MTH_1204.
- GMP + diphosphate + 2 H(+) + AMP + L-glutamate ⇌ XMP + L-glutamine + ATP + H2O in the generic compartment 1. mnxr188149 (EC 6.3.5.2), encoded by guaAA;MTH_709 or guaAB;MTH_710.
- UTP + L-glutamine + ATP + H2O ⇌ CTP + 2 H(+) + ADP + L-glutamate + phosphate in the generic compartment 1. mnxr190850 (EC 6.3.4.2), encoded by pyrG;MTH_419.
- L-aspartate + carbamoyl phosphate ⇌ H(+) + N-carbamoyl-L-aspartate + phosphate in the generic compartment 1. mnxr192558 (EC 2.1.3.2), encoded by pyrB;MTH_1413.
- H(+) + N-carbamoyl-L-aspartate ⇌ (S)-dihydroorotate + H2O in the generic compartment 1. mnxr97428 (EC 3.5.2.3), encoded by pyrC;MTH_1127.
- IMP + GTP + L-aspartate + 2 H(+) ⇌ GDP + N6-(1,2-Dicarboxyethyl)-AMP + phosphate in the generic compartment 1. mnxr192666 (EC 6.3.4.4), encoded by purA;MTH_615.
- N6-(1,2-Dicarboxyethyl)-AMP ⇌ 4 H(+) + AMP + fumarate in the generic compartment 1. mnxr190613 (EC 4.3.2.2), encoded by purB;MTH_1537.
- 5-amino-1-(5-phospho-beta-D-ribosyl)imidazole-4-carboxamide + fumarate ⇌ (2S)-2-[5-amino-1-(5-phospho-beta-D-ribosyl)imidazole-4-carboxamido]succinate in the generic compartment 1. mnxr189171 (EC 4.3.2.2), encoded by purB;MTH_1537.
- H(+) + 5-carboxyamino-1-(5-phospho-D-ribosyl)imidazole ⇌ 5-amino-1-(5-phospho-D-ribosyl)imidazole-4-carboxylate in the generic compartment 1. mnxr95645 (EC 5.4.99.18), encoded by purE;MTH_1393.